One subsystem of C_beijerinckii_13821 (DriesClose/Validation-PaRMMoSaHN), a genome-scale metabolic model of an organism or community that the file does not name: 3 reactions and 1 gene.

1. ATP:pantothenate 4'-phosphotransferase, EC 2.7.1.33
   ATP + Pantetheine → H+ + ADP + Phosphopantetheine  (cytosol)
   Genes: EGBHEG_22590

2. ATP:pantothenate 4'-phosphotransferase, EC 2.7.1.33
   ATP + N-Pantothenoylcysteine → H+ + ADP + (R)-4'-Phosphopantothenoyl-L-cysteine  (cytosol)
   Genes: EGBHEG_22590

3. ATP:pantothenate 4'-phosphotransferase, EC 2.7.1.33
   ATP + PAN → H+ + ADP + 4-phosphopantothenate  (cytosol)
   Genes: EGBHEG_22590

Subsystem: phosphopantothenate biosynthesis II